iYLI647 (yanglu12/FBA_Analysis): Alanine and Aspartate Metabolism
Organism: Yarrowia lipolytica CLIB122
15 reactions and 13 genes.

1. aspartate kinase irreversible
   L_Aspartate + ATP => 4 Phospho L aspartate + ADP  (cytoplasm)
   Genes: YALI0D11704g

2. aspartate semialdehyde dehydrogenase irreversible
   4 Phospho L aspartate + H + Nicotinamide adenine dinucleotide phosphate reduced => L Aspartate 4 semialdehyde + Nicotinamide adenine dinucleotide phosphate + Phosphate  (cytoplasm)
   Genes: YALI0D13596g

3. L alanine transaminase, EC 2.6.1.2
   2_Oxoglutarate + L_Alanine <=> L_Glutamate + Pyruvate  (cytoplasm)
   Genes: YALI0D06325g

4. aspartate transaminase, EC 2.6.1.1
   L_Aspartate + 2_Oxoglutarate <=> L_Glutamate + Oxaloacetate  (cytoplasm)
   Genes: YALI0F29337g

5. L alanine transaminase mitochondrial, EC 2.6.1.2
   2_Oxoglutarate + L_Alanine <=> L_Glutamate + Pyruvate  (mitochondrion)
   Genes: YALI0D06325g

6. aspartate transaminase, EC 2.6.1.1
   2_Oxoglutarate + L_Aspartate <=> L_Glutamate + Oxaloacetate  (mitochondrion)
   Genes: YALI0B02178g and YALI0F29337g

7. Alanyl tRNA synthetase, EC 6.1.1.7
   ATP + L_Alanine + tRNA Ala => AMP + Diphosphate + L Alanyl tRNA Ala  (cytoplasm)
   Genes: YALI0B04180g

8. asparagine synthase glutamine hydrolysing, EC 6.3.5.4
   H2O + L_Aspartate + ATP + L_Glutamine => H + AMP + Diphosphate + L_Glutamate + L_Asparagine  (cytoplasm)
   Genes: (YALI0A13387g) or (YALI0F28149g)

9. aspartate transaminase peroxisomal, EC 2.6.1.1
   L_Aspartate + 2_Oxoglutarate <=> L_Glutamate + Oxaloacetate  (peroxisome)
   Genes: YALI0F29337g

10. Aspartyl tRNA synthetase, EC 6.1.1.12, 6.1.1.23
   L_Aspartate + ATP + tRNA Asp => AMP + Diphosphate + L Aspartyl tRNA Asp  (cytoplasm)
   Genes: YALI0D22264g

11. Aspartyl tRNA synthetase mitochondrial, EC 6.1.1.12, 6.1.1.23
   ATP + L_Aspartate + tRNA Asp => AMP + Diphosphate + L Aspartyl tRNA Asp  (mitochondrion)
   Genes: YALI0F26433g

12. carnitine O acetyltransferase
   Acetyl_CoA + L_Carnitine => Coenzyme_A + O_Acetylcarnitine  (cytoplasm)

13. homocysteine S methyltransferase, EC 2.1.1, 2.1.1.10
   S Adenosyl L methionine + L_Homocysteine => H + S Adenosyl L homocysteine + L_Methionine  (cytoplasm)
   Genes: YALI0F25641g

14. carnitine O aceyltransferase forward reaction mitochondrial
   Coenzyme_A + O_Acetylcarnitine => Acetyl_CoA + L_Carnitine  (mitochondrion)
   Genes: YALI0F21197g

15. carnitine O acetyltransferase reverse direction mitochondrial, EC 2.3.1.7
   Acetyl_CoA + L_Carnitine => Coenzyme_A + O_Acetylcarnitine  (mitochondrion)
   Genes: YALI0B10340g